SRR9205558.asm1 (Gibbons-Lab/2021_microbiome_course_data): Cofactor and Prosthetic Group Biosynthesis
Organism: an organism or community that the file does not name
128 reactions and 107 genes.
The model file names no subsystems; reactions are grouped by the subsystem or pathway that their identifiers have in BiGG, VMH, KEGG or MetaCyc, so a group may be only a fragment of its pathway.

1. 4-amino-4-deoxychorismate synthase, EC 2.6.1.85
   Chorismate + L-Glutamine => 4-amino-4-deoxychorismate + L-Glutamate  (cytosol)
   Genes: k141_20_86 or k141_20_87 or k141_68_176 or (k141_20_86 and k141_20_87) or (k141_20_86 and k141_68_176)
   Rhea 11672, 11673; KEGG R01716; MetaNetX MNXR95440

2. 4-aminobenzoate synthase, EC 4.1.3.38
   4-amino-4-deoxychorismate => 4-Aminobenzoate + H+ + Pyruvate  (cytosol)
   Genes: k141_20_86 or k141_41_91 or k141_68_175 or k141_68_176
   Rhea 16201, 16202; KEGG R05553; MetaNetX MNXR95436

3. Dihydropteroate synthase, EC 2.5.1.15
   4-Aminobenzoate + 6-hydroxymethyl-dihydropterin pyrophosphate => Dihydropteroate + Diphosphate  (cytosol)
   Genes: k141_116_294
   Rhea 19949, 19950; KEGG R03067; MetaNetX MNXR140085

4. Dihydrofolate synthase, EC 6.3.2.12, 6.3.2.17
   ATP + Dihydropteroate + L-Glutamate => ADP + 7,8-Dihydrofolate + H+ + Phosphate  (cytosol)
   Genes: k141_43_35
   Rhea 23584, 23585; KEGG R02237; MetaNetX MNXR140043

5. Dihydrofolate reductase, EC 1.5.1.3
   7,8-Dihydrofolate + H+ + NADPH <=> NADP+ + 5,6,7,8-Tetrahydrofolate  (cytosol)
   Genes: k141_116_433 or k141_67_105 or k141_67_106
   Rhea 15009, 15010; KEGG R00939; MetaNetX MNXR97401

6. 1-deoxy-D-xylulose 5-phosphate synthase, EC 2.2.1.7
   Glyceraldehyde 3-phosphate + H+ + Pyruvate => CO2 + 1-deoxy-D-xylulose 5-phosphate  (cytosol)
   Genes: k141_115_73 or k141_87_115
   Rhea 12605, 12606; KEGG R05636; MetaNetX MNXR97831

7. 1-deoxy-D-xylulose reductoisomerase, EC 1.1.1.267
   1-deoxy-D-xylulose 5-phosphate + H+ + NADPH => 2-C-methyl-D-erythritol 4-phosphate + NADP+  (cytosol)
   Genes: k141_67_19
   Rhea 13717, 13718; KEGG R05688; MetaNetX MNXR97830

8. 2-C-methyl-D-erythritol 4-phosphate cytidylyltransferase, EC 2.7.7.60
   2-C-methyl-D-erythritol 4-phosphate + CTP + H+ => 4-(cytidine 5'-diphospho)-2-C-methyl-D-erythritol + Diphosphate  (cytosol)
   Genes: k141_115_241 or k141_115_277
   Rhea 13429, 13430; KEGG R05633; MetaNetX MNXR96807

9. 4-(cytidine 5'-diphospho)-2-C-methyl-D-erythritol kinase, EC 2.7.1.148
   4-(cytidine 5'-diphospho)-2-C-methyl-D-erythritol + ATP => 2-phospho-4-(cytidine 5'-diphospho)-2-C-methyl-D-erythritol + ADP + H+  (cytosol)
   Genes: k141_20_234
   Rhea 18437, 18438; KEGG R05634; MetaNetX MNXR96558

10. 2-C-methyl-D-erythritol 2,4-cyclodiphosphate synthase, EC 4.6.1.12
   2-phospho-4-(cytidine 5'-diphospho)-2-C-methyl-D-erythritol => 2-C-methyl-D-erythritol 2,4-cyclodiphosphate + CMP  (cytosol)
   Genes: k141_115_277
   Rhea 23864, 23865; KEGG R05637; MetaNetX MNXR101424

11. 2C-methyl-D-erythritol 2,4 cyclodiphosphate dehydratase
   2-C-methyl-D-erythritol 2,4-cyclodiphosphate + NADH => 1-hydroxy-2-methyl-2-(E)-butenyl 4-diphosphate + H2O + NAD+  (cytosol)
   Genes: k141_108_78
   MetaNetX MNXR101448

12. 1-hydroxy-2-methyl-2-(E)-butenyl 4-diphosphate reductase (dmpp), EC 1.17.1.2
   1-hydroxy-2-methyl-2-(E)-butenyl 4-diphosphate + H+ + NADH => Dimethylallyl diphosphate + H2O + NAD+  (cytosol)
   Genes: k141_118_108
   MetaNetX MNXR97524

13. Dimethylallyltranstransferase, EC 2.5.1.1
   Dimethylallyl diphosphate + Isopentenyl diphosphate => Geranyl diphosphate + Diphosphate  (cytosol)
   Genes: k141_108_289 or k141_67_124
   Rhea 22408, 22409; KEGG R01658; MetaNetX MNXR97512

14. Geranyltranstransferase, EC 2.5.1.10
   Geranyl diphosphate + Isopentenyl diphosphate => Farnesyl diphosphate + Diphosphate  (cytosol)
   Genes: k141_108_289 or k141_116_371 or k141_67_124
   Rhea 19361, 19362; KEGG R02003; MetaNetX MNXR99634

15. Octaprenyl pyrophosphate synthase, EC 2.5.1.90
   Farnesyl diphosphate + 5 Isopentenyl diphosphate => All-trans-Octaprenyl diphosphate + 5 Diphosphate  (cytosol)
   Genes: k141_108_289
   Rhea 27798, 27799; KEGG R09248; MetaNetX MNXR102153

16. 1,4-dihydroxy-2-naphthoate octaprenyltransferase, EC 2.5.1.74
   1,4-Dihydroxy-2-naphthoate + H+ + All-trans-Octaprenyl diphosphate => 2-Demethylmenaquinol 8 + CO2 + Diphosphate  (cytosol)
   Genes: k141_67_9
   Rhea 30099, 30100; MetaNetX MNXR97408

17. S-adenosylmethione:2-demthylmenaquinole methyltransferase (menaquinone 8), EC 2.1.1.163
   2-Demethylmenaquinol 8 + S-Adenosyl-L-methionine => S-Adenosyl-L-homocysteine + H+ + Menaquinol 8  (cytosol)
   Genes: k141_39_132
   Rhea 30063, 30064; MetaNetX MNXR95819

18. Undecaprenyl diphosphate synthase, EC 2.5.1.31
   Farnesyl diphosphate + 8 Isopentenyl diphosphate + H+ => 8 Diphosphate + Undecaprenyl diphosphate  (cytosol)
   Genes: k141_116_371 or (k141_108_289 and k141_116_371)
   MetaNetX MNXR105043

19. 1-hydroxy-2-methyl-2-(E)-butenyl 4-diphosphate reductase (ipdp), EC 1.17.1.2
   1-hydroxy-2-methyl-2-(E)-butenyl 4-diphosphate + H+ + NADH => H2O + Isopentenyl diphosphate + NAD+  (cytosol)
   Genes: k141_118_108
   MetaNetX MNXR100874

20. Pyridoxine 5'-phosphate synthase
   1-deoxy-D-xylulose 5-phosphate + NAD+ + O-Phospho-4-hydroxy-L-threonine => CO2 + 2 H2O + H+ + NADH + Pyridoxine 5'-phosphate + Phosphate  (cytosol)
   Genes: k141_118_71 or (k141_115_246 and k141_118_71)
   MetaNetX MNXR102439

21. Pyridoxine 5'-phosphate oxidase, EC 1.4.3.5
   O2 + Pyridoxine 5'-phosphate => Hydrogen peroxide + Pyridoxal 5'-phosphate  (cytosol)
   Genes: k141_109_2
   Rhea 15149, 15150; KEGG R00278; MetaNetX MNXR102438

22. D-alanine transaminase
   D-Alanine + Pyridoxal 5'-phosphate => Pyridoxamine 5'-phosphate + Pyruvate  (cytosol)
   Genes: k141_20_346
   Rhea 28562, 28563; KEGG R01147; MetaNetX MNXR95697

23. Pyridoxamine 5'-phosphate oxidase, EC 1.4.3.5
   H2O + O2 + Pyridoxamine 5'-phosphate => Hydrogen peroxide + Ammonium + Pyridoxal 5'-phosphate  (cytosol)
   Genes: k141_109_2
   Rhea 15817, 15818; KEGG R00277; MetaNetX MNXR103355

24. Alanine transaminase
   L-Alanine + Pyridoxal 5'-phosphate => Pyridoxamine 5'-phosphate + Pyruvate  (cytosol)
   Genes: k141_20_346
   Rhea 30023, 30024; MetaNetX MNXR95699

25. Pyridoxal 5-phosphate phosphatase, EC 3.1.3.74
   H2O + Pyridoxal 5'-phosphate => Phosphate + Pyridoxal  (cytosol)
   Genes: k141_128_36
   Rhea 20533, 20534; KEGG R00173; MetaNetX MNXR103368

26. Pyridoxine 5-phosphate phosphatase, EC 3.1.3.74
   H2O + Pyridoxine 5'-phosphate => Phosphate + Pyridoxine  (cytosol)
   Genes: k141_128_36
   Rhea 25112, 25113; KEGG R01911; MetaNetX MNXR102440

27. Pyridoxine kinase, EC 2.7.1.35
   ATP + Pyridoxine => ADP + H+ + Pyridoxine 5'-phosphate  (cytosol)
   Genes: k141_48_83
   Rhea 25108, 25109; KEGG R01909; MetaNetX MNXR103362

28. Thiazole phosphate synthesis
   ATP + L-Cysteine + 1-deoxy-D-xylulose 5-phosphate + L-Tyrosine => 4-Hydroxy-benzyl alcohol + 4-Methyl-5-(2-phosphoethyl)-thiazole + L-Alanine + AMP + CO2 + H2O + H+ + Diphosphate  (cytosol)
   Genes: k141_116_71 or k141_20_259 or k141_20_262 or k141_38_21 or (k141_116_71 and k141_20_259) or (k141_20_259 and k141_20_260 and k141_20_262) or (k141_20_259 and k141_20_260 and k141_20_262 and k141_20_264)
   MetaNetX MNXR104858

29. Thiamine-phosphate diphosphorylase, EC 2.5.1.3
   2-Methyl-4-amino-5-hydroxymethylpyrimidine diphosphate + 4-Methyl-5-(2-phosphoethyl)-thiazole + H+ => Diphosphate + Thiamin monophosphate  (cytosol)
   Genes: k141_20_263 or k141_68_149
   Rhea 22328, 22329; KEGG R03223; MetaNetX MNXR104908

30. Thiamine-phosphate kinase, EC 2.7.4.16
   ATP + Thiamin monophosphate => ADP + Thiamine diphosphate  (cytosol)
   Genes: k141_64_73
   Rhea 15913, 15914; KEGG R00617; MetaNetX MNXR104907

31. 2-oxoglutarate decarboxylase, EC 4.1.1.71
   2-Oxoglutarate + H+ + Thiamine diphosphate => CO2 + Succinate semialdehyde-thiamin diphosphate anion  (cytosol)
   Genes: k141_128_38
   MetaNetX MNXR102244

32. 2-succinyl-6-hydroxy-2,4-cyclohexadiene 1-carboxylate synthase
   Isochorismate + Succinate semialdehyde-thiamin diphosphate anion => 2-Succinyl-6-hydroxy-2,4-cyclohexadiene-1-carboxylate + Pyruvate + Thiamine diphosphate  (cytosol)
   Genes: k141_128_38
   MetaNetX MNXR134497

33. O-succinylbenzoate-CoA synthase, EC 4.2.1.113
   2-Succinyl-6-hydroxy-2,4-cyclohexadiene-1-carboxylate => H2O + O-Succinylbenzoate  (cytosol)
   Rhea 10196, 10197; KEGG R04031; MetaNetX MNXR108605

34. O-succinylbenzoate-CoA ligase, EC 6.2.1.26
   ATP + CoA + O-Succinylbenzoate => AMP + Diphosphate + O-Succinylbenzoyl-CoA  (cytosol)
   Genes: k141_27_58
   Rhea 17009, 17010; KEGG R04030; MetaNetX MNXR104612

35. 1,4-dihydroxy-2-napthoyl-CoA synthase
   H+ + O-Succinylbenzoyl-CoA => 1,4-dihydroxy-2-napthoyl-CoA + H2O  (cytosol)
   Genes: k141_128_39
   MetaNetX MNXR97412

36. 1,4-dihydroxy-2-napthoyl-CoA thioesterase
   1,4-dihydroxy-2-napthoyl-CoA + H2O => CoA + 1,4-Dihydroxy-2-naphthoate + H+  (cytosol)
   Genes: k141_128_36
   MetaNetX MNXR97413

37. Naphthoate synthase, EC 4.1.3.36
   O-Succinylbenzoyl-CoA => CoA + 1,4-Dihydroxy-2-naphthoate  (cytosol)
   Genes: k141_128_39
   Rhea 15525, 15526; KEGG R04150; MetaNetX MNXR102012

38. Thiamin pyrophosphatase, EC 3.6.1.-, 3.6.1.15
   H2O + Thiamine diphosphate => H+ + Phosphate + Thiamin monophosphate  (cytosol)
   Genes: k141_108_150
   Rhea 27998, 27999; KEGG R00615; MetaNetX MNXR104756

39. 8-amino-7-oxononanoate synthase, EC 2.3.1.47
   L-Alanine + H+ + Pimeloyl-CoA <=> 8-Amino-7-oxononanoate + CO2 + CoA  (cytosol)
   Genes: k141_55_12 or k141_68_30 or k141_87_67
   Rhea 20712, 20713; KEGG R03210; MetaNetX MNXR95854

40. Adenosylmethionine-8-amino-7-oxononanoate transaminase, EC 2.6.1.62
   8-Amino-7-oxononanoate + S-Adenosyl-L-methionine <=> S-Adenosyl-4-methylthio-2-oxobutanoate + 7,8-Diaminononanoate  (cytosol)
   Genes: k141_87_68
   Rhea 16861, 16862; KEGG R03231; MetaNetX MNXR95806

41. Dethiobiotin synthase, EC 6.3.3.3
   ATP + CO2 + 7,8-Diaminononanoate => ADP + Dethiobiotin + 3 H+ + Phosphate  (cytosol)
   Genes: k141_87_64
   Rhea 15805, 15806; KEGG R03182; MetaNetX MNXR97180

42. Biotin synthase (ala-L producing)
   L-Cysteine + Dethiobiotin <=> L-Alanine + Biotin + 2 H+  (cytosol)
   Genes: k141_87_68
   MetaNetX MNXR96341

43. Biotin synthase, EC 2.8.1.6
   Dethiobiotin + 2 Sulfur <=> Biotin + Hydrogen sulfide  (cytosol)
   Genes: k141_38_22 or k141_87_68
   MetaNetX MNXR138148

44. Biotin synthase, EC 2.8.1.6
   S-Adenosyl-L-methionine + Dethiobiotin + Sulfur => Biotin + 5'-Deoxyadenosine + H+ + L-Methionine  (cytosol)
   Genes: k141_87_68
   MetaNetX MNXR138149

45. 5'-deoxyadenosine nuclosidase
   5'-Deoxyadenosine + H2O => 5'-deoxyribose + Adenine  (cytosol)
   Rhea 29859, 29860; MetaNetX MNXR95069

46. DTBTST
   2 S-Adenosyl-L-methionine + Dethiobiotin + Sulfur => Biotin + 2 5'-Deoxyadenosine + 2 L-Methionine  (cytosol)
   Genes: k141_87_68

47. Glutamyl-tRNA synthetase, EC 6.1.1.17, 6.1.1.24
   ATP + L-Glutamate + TRNA (Glu) => AMP + L-Glutamyl-tRNA(Glu) + Diphosphate  (cytosol)
   Genes: k141_24_72 or k141_43_45
   KEGG R05578; MetaNetX MNXR100295

48. Glutamyl-tRNA reductase, EC 1.2.1.70
   L-Glutamyl-tRNA(Glu) + H+ + NADPH => L-Glutamate 1-semialdehyde + NADP+ + TRNA (Glu)  (cytosol)
   KEGG R04109; MetaNetX MNXR100294

49. Glutamate-1-semialdehyde aminotransferase, EC 5.4.3.8
   L-Glutamate 1-semialdehyde <=> 5-Amino-4-oxopentanoate  (cytosol)
   Rhea 14265, 14266; KEGG R02272; MetaNetX MNXR99850

50. Porphobilinogen synthase, EC 4.2.1.24
   2 5-Amino-4-oxopentanoate => 2 H2O + H+ + Porphobilinogen  (cytosol)
   Rhea 24064, 24065; KEGG R00036; MetaNetX MNXR103095

51. O-Phospho-4-hydroxy-L-threonine:2-oxoglutarate aminotransferase, EC 2.6.1.52
   L-Glutamate + 2-Oxo-3-hydroxy-4-phosphobutanoate <=> 2-Oxoglutarate + O-Phospho-4-hydroxy-L-threonine  (cytosol)
   Genes: k141_96_279
   Rhea 16573, 16574; KEGG R05085; MetaNetX MNXR102169

52. 2-succinyl-5-enolpyruvyl-6-hydroxy-3-cyclohexene-1-carboxylate synthase, EC 2.2.1.9
   2-Oxoglutarate + H+ + Isochorismate => 2-succinyl-5-enolpyruvyl-6-hydroxy-3-cyclohexene-1-carboxylate + CO2  (cytosol)
   Genes: k141_128_38
   Rhea 25593, 25594; KEGG R08165; MetaNetX MNXR104329

53. 2-succinyl-6-hydroxy-2,4-cyclohexadiene 1-carboxylate synthase, EC 4.2.99.20
   2-succinyl-5-enolpyruvyl-6-hydroxy-3-cyclohexene-1-carboxylate => 2-Succinyl-6-hydroxy-2,4-cyclohexadiene-1-carboxylate + Pyruvate  (cytosol)
   Genes: k141_128_38
   Rhea 25597, 25598; KEGG R08166; MetaNetX MNXR111742

54. 4-Hydroxy-L-threonine synthase, EC 4.2.3.1
   H2O + O-Phospho-4-hydroxy-L-threonine => 4-Hydroxy-L-threonine + Phosphate  (cytosol)
   Genes: k141_84_8
   Rhea 30659, 30660; KEGG R05086; MetaNetX MNXR95024

55. 4-Hydroxy-L-threonine kinase, EC 2.7.1
   4-Hydroxy-L-threonine + ATP => ADP + H+ + O-Phospho-4-hydroxy-L-threonine  (cytosol)
   Rhea 28787, 28788; MetaNetX MNXR95023

56. Adenosyl cobinamide kinase, EC 2.7.1.156
   Adenosyl cobinamide + ATP => Adenosyl cobinamide phosphate + ADP + H+  (cytosol)
   Genes: k141_67_171
   KEGG R05221; MetaNetX MNXR95465

57. 4-amino-2-methyl-5-phosphomethylpyrimidine synthetase
   5-amino-1-(5-phospho-D-ribosyl)imidazole + H2O + NAD+ => 4-Amino-2-methyl-5-phosphomethylpyrimidine + 2 Formate + 3 H+ + NADH  (cytosol)
   Genes: k141_20_261
   MetaNetX MNXR142626

58. Phosphomethylpyrimidine kinase, EC 2.7.4.7
   4-Amino-2-methyl-5-phosphomethylpyrimidine + ATP => 2-Methyl-4-amino-5-hydroxymethylpyrimidine diphosphate + ADP  (cytosol)
   Genes: k141_48_83 or k141_68_149
   MetaNetX MNXR143305

59. Aspartate 1-decarboxylase, EC 4.1.1.11, 4.1.1.15
   L-Aspartate + H+ => Beta-Alanine + CO2  (cytosol)
   Genes: k141_34_2 or k141_39_79
   Rhea 19497, 19498; KEGG R00489; MetaNetX MNXR96077

60. Pantothenate synthase, EC 6.3.2.1
   Beta-Alanine + ATP + (R)-Pantoate => AMP + H+ + (R)-Pantothenate + Diphosphate  (cytosol)
   Genes: k141_39_80
   Rhea 10912, 10913; KEGG R02473; MetaNetX MNXR102345

61. Pantothenate kinase, EC 2.7.1.33
   ATP + (R)-Pantothenate => D-4'-Phosphopantothenate + ADP + H+  (cytosol)
   Rhea 16373, 16374; KEGG R03018; MetaNetX MNXR103050

62. Phosphopantothenate-cysteine ligase, EC 6.3.2.5
   D-4'-Phosphopantothenate + CTP + L-Cysteine => N-((R)-4-Phosphopantothenoyl)-L-cysteine + CMP + H+ + Diphosphate  (cytosol)
   Genes: k141_55_21
   Rhea 19397, 19398; KEGG R04231; MetaNetX MNXR103119

63. Phosphopantothenoylcysteine decarboxylase, EC 4.1.1.36
   N-((R)-4-Phosphopantothenoyl)-L-cysteine + H+ => CO2 + Pantetheine 4'-phosphate  (cytosol)
   Genes: k141_55_21
   Rhea 16793, 16794; KEGG R03269; MetaNetX MNXR103098

64. Pantetheine-phosphate adenylyltransferase, EC 2.7.7.3
   ATP + H+ + Pantetheine 4'-phosphate => Dephospho-CoA + Diphosphate  (cytosol)
   Genes: k141_100_159
   Rhea 19801, 19802; KEGG R03035; MetaNetX MNXR95892

65. Dephospho-CoA kinase, EC 2.7.1.24
   ATP + Dephospho-CoA => ADP + CoA + H+  (cytosol)
   Genes: k141_57_88
   Rhea 18245, 18246; KEGG R00130; MetaNetX MNXR97762

66. L-aspartate oxidase
   L-Aspartate + Ubiquinone-8 => H+ + Iminoaspartate + Ubiquinol-8  (cytosol)
   Genes: k141_108_200
   Rhea 28683, 28684; MetaNetX MNXR96091

67. Quinolinate synthase, EC 2.5.1.72
   Dihydroxyacetone phosphate + Iminoaspartate => 2 H2O + Phosphate + Quinolinate  (cytosol)
   Genes: k141_108_162
   Rhea 25888, 25889; KEGG R04292; MetaNetX MNXR103400

68. Nicotinate-nucleotide diphosphorylase (carboxylating), EC 2.4.2.19
   2 H+ + 5-Phospho-alpha-D-ribose 1-diphosphate + Quinolinate => CO2 + Nicotinate D-ribonucleotide + Diphosphate  (cytosol)
   Genes: k141_100_14
   Rhea 12733, 12734; KEGG R03348; MetaNetX MNXR101980

69. L-aspartate oxidase
   L-Aspartate + Menaquinone 8 => H+ + Iminoaspartate + Menaquinol 8  (cytosol)
   Genes: k141_108_200
   Rhea 29191, 29192; MetaNetX MNXR96092

70. L-aspartate oxidase, EC 1.5.99
   L-Aspartate + Fumarate => H+ + Iminoaspartate + Succinate  (cytosol)
   Genes: k141_108_200
   Rhea 30043, 30044; MetaNetX MNXR96093

71. L-aspartate oxidase, EC 1.4.3.16
   L-Aspartate + O2 => Hydrogen peroxide + H+ + Iminoaspartate  (cytosol)
   Genes: k141_108_200
   Rhea 25876, 25877; KEGG R00481; MetaNetX MNXR96094

72. 6-carboxyhexanoate-CoA ligase, EC 6.2.1.14
   ATP + CoA + Pimelate => AMP + Pimeloyl-CoA + Diphosphate  (cytosol)
   Rhea 14781, 14782; KEGG R03209; MetaNetX MNXR96667

73. 3,4-Dihydroxy-2-butanone-4-phosphate synthase, EC 4.1.99.12
   D-Ribulose 5-phosphate => 3,4-dihydroxy-2-butanone 4-phosphate + Formate  (cytosol)
   Genes: k141_74_7
   KEGG R07281; MetaNetX MNXR97178

74. Riboflavin synthase, EC 2.5.1.78, 2.5.1.9
   4-(1-D-Ribitylamino)-5-aminouracil + 3,4-dihydroxy-2-butanone 4-phosphate => 6,7-Dimethyl-8-(1-D-ribityl)lumazine + 2 H2O + Phosphate  (cytosol)
   Genes: k141_39_101 or k141_43_51 or (k141_39_101 and k141_43_51)
   KEGG R04457; MetaNetX MNXR97501

75. Riboflavin synthase, EC 2.5.1.9
   2 6,7-Dimethyl-8-(1-D-ribityl)lumazine => 4-(1-D-Ribitylamino)-5-aminouracil + Riboflavin C17H20N4O6  (cytosol)
   Genes: k141_39_101 or k141_43_51 or (k141_39_101 and k141_43_51)
   Rhea 20772, 20773; KEGG R00066; MetaNetX MNXR103430

76. Riboflavin kinase, EC 2.7.1.26
   ATP + Riboflavin C17H20N4O6 => ADP + FMN C17H19N4O9P + H+  (cytosol)
   Genes: k141_108_93
   Rhea 14357, 14358; KEGG R00549; MetaNetX MNXR103429

77. FMN adenylyltransferase, EC 2.7.7.2
   ATP + FMN C17H19N4O9P + H+ => FAD + Diphosphate  (cytosol)
   Genes: k141_108_93
   Rhea 17237, 17238; KEGG R00161; MetaNetX MNXR95501

78. FMN reductase, EC 1.5.1.-, 1.5.1.38, 1.5.1.39
   FMN C17H19N4O9P + H+ + NADPH => Reduced FMN + NADP+  (cytosol)
   Genes: k141_20_71 or k141_87_110
   Rhea 21624, 21625; KEGG R05706; MetaNetX MNXR99597

79. 2 3 dihydroxybenzoylserine hydrolase
   2,3-dihydroxybenzoylserine + H2O => 2,3-Dihydroxybenzoate + L-Serine  (cytosol)
   MetaNetX MNXR97370

80. 2,3-dihydro-2,3-dihydroxybenzoate dehydrogenase, EC 1.3.1.28
   2,3-Dihydro-2,3-dihydroxybenzoate + NAD+ <=> 2,3-Dihydroxybenzoate + H+ + NADH  (cytosol)
   Genes: k141_116_433
   Rhea 23824, 23825; KEGG R01505; MetaNetX MNXR97368

81. 1-Deoxy-D-xylulose kinase, EC 2.7.1
   ATP + 1-deoxy-D-xylulose => ADP + 1-deoxy-D-xylulose 5-phosphate + H+  (cytosol)
   Genes: k141_118_9 or k141_68_147
   Rhea 27990, 27991; MetaNetX MNXR97832

82. Erythrose 4-phosphate dehydrogenase, EC 1.2.1.72
   D-Erythrose 4-phosphate + H2O + NAD+ <=> 4-Phospho-D-erythronate + 2 H+ + NADH  (cytosol)
   Genes: k141_39_91
   Rhea 12056, 12057; KEGG R01825; MetaNetX MNXR97842

83. Erythronate 4-phosphate (4per) dehydrogenase, EC 1.1.1.290
   4-Phospho-D-erythronate + NAD+ <=> H+ + NADH + 2-Oxo-3-hydroxy-4-phosphobutanoate  (cytosol)
   Genes: k141_100_3 or k141_116_13
   Rhea 18829, 18830; KEGG R04210; MetaNetX MNXR102495

84. GDP diphosphokinase, EC 2.7.6.5
   ATP + GDP => AMP + H+ + Guanosine 3',5'-bis(diphosphate)  (cytosol)
   Genes: k141_115_145 or k141_20_299
   Rhea 28098, 28099; MetaNetX MNXR100088

85. Guanosine-3',5'-bis(diphosphate) 3'-diphosphatase, EC 3.1.7.2
   H2O + Guanosine 3',5'-bis(diphosphate) => GDP + Diphosphate  (cytosol)
   Genes: k141_115_145 or k141_118_102
   Rhea 14253, 14254; KEGG R00336; MetaNetX MNXR103109

86. Glutathione oxidoreductase, EC 1.8.1.7
   Oxidized glutathione + H+ + NADPH <=> 2 Reduced glutathione + NADP+  (cytosol)
   Genes: k141_108_52 or k141_18_3
   Rhea 11740, 11741; KEGG R00115; MetaNetX MNXR100098

87. Formaldehyde glutathione ligase (spontaneous), EC 4.4.1.22
   Formaldehyde + Reduced glutathione <=> Hydroxymethylglutathione  (cytosol)
   Genes: none (spontaneous)
   Rhea 22488, 22489; KEGG R06982; MetaNetX MNXR99239

88. Formaldehyde dehydrogenase, EC 1.1.1.284
   Hydroxymethylglutathione + NAD+ <=> S-Formylglutathione + H+ + NADH  (cytosol)
   Genes: k141_116_237 or k141_48_20
   Rhea 19985, 19986; KEGG R06983; MetaNetX MNXR99237

89. S-Formylglutathione hydralase, EC 3.1.2.12
   S-Formylglutathione + H2O => Formate + Reduced glutathione + H+  (cytosol)
   Genes: k141_89_81
   Rhea 14961, 14962; KEGG R00527; MetaNetX MNXR104357

90. Glutathione hydralase (periplasmic), EC 3.4.19.13
   Reduced glutathione + H2O => Cys Gly + L-Glutamate  (periplasm)
   Rhea 28807, 28808; KEGG R00494; MetaNetX MNXR100136

91. GTP cyclohydrolase I, EC 3.5.4.16
   GTP + H2O => 2-Amino-4-hydroxy-6-(erythro-1,2,3-trihydroxypropyl)dihydropteridine triphosphate + Formate + H+  (cytosol)
   Genes: k141_115_233
   Rhea 17473, 17474; KEGG R00424; MetaNetX MNXR100453

92. Dihydroneopterin triphosphate pyrophosphatase, EC 3.6.1.67
   2-Amino-4-hydroxy-6-(erythro-1,2,3-trihydroxypropyl)dihydropteridine triphosphate + H2O => Dihydroneopterin monophosphate + H+ + Diphosphate  (cytosol)
   Genes: k141_100_289 or k141_38_11 or k141_96_263
   Rhea 25302, 25303; KEGG R04638; MetaNetX MNXR97680

93. Dihydroneopterin monophosphate dephosphorylase, EC 3.6.1.-
   Dihydroneopterin monophosphate + H2O => Dihydroneopterin + Phosphate  (cytosol)
   Genes: k141_38_11 or k141_96_263
   Rhea 25306, 25307; KEGG R04621; MetaNetX MNXR126238

94. Dihydroneopterin aldolase reversible, EC 4.1.2.25
   Dihydroneopterin <=> 6-hydroxymethyl dihydropterin + Glycolaldehyde  (cytosol)
   Genes: k141_73_92
   Rhea 10540, 10541; KEGG R03504; MetaNetX MNXR125603

95. 6-hydroxymethyl-dihydropterin pyrophosphokinase, EC 2.7.6.3
   6-hydroxymethyl dihydropterin + ATP => 6-hydroxymethyl-dihydropterin pyrophosphate + AMP + H+  (cytosol)
   Genes: k141_108_227 or k141_116_294
   Rhea 11412, 11413; KEGG R03503; MetaNetX MNXR100694

96. GTP cyclohydrolase II (25drapp), EC 3.5.4.25
   GTP + 3 H2O => 2,5-Diamino-6-(ribosylamino)-4-(3H)-pyrimidinone 5'-phosphate + Formate + 2 H+ + Diphosphate  (cytosol)
   Genes: k141_74_7
   Rhea 23704, 23705; KEGG R00425; MetaNetX MNXR100455

97. Diaminohydroxyphosphoribosylaminopryrimidine deaminase (25drapp), EC 3.5.4.26
   2,5-Diamino-6-(ribosylamino)-4-(3H)-pyrimidinone 5'-phosphate + H2O + H+ => 5-Amino-6-(5'-phosphoribosylamino)uracil + Ammonium  (cytosol)
   Genes: k141_116_373
   Rhea 21868, 21869; KEGG R03459; MetaNetX MNXR97435

98. 5-amino-6-(5-phosphoribosylamino)uracil reductase, EC 1.1.1.193
   5-Amino-6-(5'-phosphoribosylamino)uracil + H+ + NADPH => 5-Amino-6-(5'-phosphoribitylamino)uracil + NADP+  (cytosol)
   Genes: k141_116_373
   Rhea 17845, 17846; KEGG R03458; MetaNetX MNXR95898

99. Pyrimidine phosphatase, EC 3.1.3.-, 3.1.3.104
   5-Amino-6-(5'-phosphoribitylamino)uracil + H2O => 4-(1-D-Ribitylamino)-5-aminouracil + Phosphate  (cytosol)
   Genes: k141_115_26 or (k141_39_101 and k141_43_51)
   Rhea 25197, 25198; KEGG R07280; MetaNetX MNXR96145

100. GTP diphosphokinase, EC 2.7.6.5
   ATP + GTP => AMP + Guanosine 3'-diphosphate 5'-triphosphate + H+  (cytosol)
   Genes: k141_115_145 or k141_20_299
   Rhea 22088, 22089; KEGG R00429; MetaNetX MNXR100457

101. Guanosine 3'-diphosphate 5'-triphosphate 3'-diphosphatase, EC 3.1.7.2
   Guanosine 3'-diphosphate 5'-triphosphate + H2O => GTP + Diphosphate  (cytosol)
   Genes: k141_115_145 or k141_118_102
   Rhea 33055, 33056; MetaNetX MNXR100094

102. Hydroxyethylthiazole kinase, EC 2.7.1.50
   4-Methyl-5-(2-hydroxyethyl)-thiazole + ATP => 4-Methyl-5-(2-phosphoethyl)-thiazole + ADP + H+  (cytosol)
   Genes: k141_20_263 or k141_38_21
   Rhea 24212, 24213; KEGG R04448; MetaNetX MNXR100611

103. Hydroxymethylpyrimidine kinase (ATP), EC 2.7.1.49
   4-Amino-5-hydroxymethyl-2-methylpyrimidine + ATP => 4-Amino-2-methyl-5-phosphomethylpyrimidine + ADP + H+  (cytosol)
   Genes: k141_68_149
   MetaNetX MNXR143164

104. Isochorismate synthase, EC 5.4.4.2
   Chorismate <=> Isochorismate  (cytosol)
   Genes: k141_128_37 or k141_128_38
   Rhea 18985, 18986; KEGG R01717; MetaNetX MNXR100784

105. Isochorismatase, EC 3.3.2.1
   H2O + Isochorismate => 2,3-Dihydro-2,3-dihydroxybenzoate + Pyruvate  (cytosol)
   Rhea 11112, 11113; KEGG R03037; MetaNetX MNXR100785

106. Lipoate-ATP adenylate transferase, EC 2.7.7.63, 6.3.1.20
   ATP + Lipoate + H+ => Lipoyl-AMP + Diphosphate  (cytosol)
   Genes: k141_35_30
   Rhea 12913, 12914; KEGG R07770; MetaNetX MNXR101081

107. Lipoyl-adenylate protein ligase
   Lipoyl-AMP => AMP + Lipoate (protein bound)  (cytosol)
   Genes: k141_35_30
   MetaNetX MNXR101080

108. 3-methyl-2-oxobutanoate hydroxymethyltransferase, EC 2.1.2.11
   3-Methyl-2-oxobutanoate + H2O + 5,10-Methylenetetrahydrofolate => 2-Dehydropantoate + 5,6,7,8-Tetrahydrofolate  (cytosol)
   Genes: k141_20_297
   Rhea 11824, 11825; KEGG R01226; MetaNetX MNXR101702

109. 2-dehydropantoate 2-reductase, EC 1.1.1.169
   2-Dehydropantoate + H+ + NADPH => NADP+ + (R)-Pantoate  (cytosol)
   Genes: k141_67_140
   Rhea 16233, 16234; KEGG R02472; MetaNetX MNXR97779

110. NAD diphosphatase, EC 3.6.1.22, 3.6.1.9
   H2O + NAD+ => AMP + 2 H+ + NMN  (cytosol)
   Genes: k141_100_32 or k141_68_5
   Rhea 11800, 11801; KEGG R00103; MetaNetX MNXR101861

111. Nicotinamide-nucleotide adenylyltransferase, EC 2.7.7.1, 2.7.7.18
   ATP + H+ + NMN => NAD+ + Diphosphate  (cytosol)
   Genes: k141_67_11
   Rhea 21360, 21361; KEGG R00137; MetaNetX MNXR95841

112. Nicotinamide-nucleotide amidase, EC 3.5.1.42
   H2O + NMN => Ammonium + Nicotinate D-ribonucleotide  (cytosol)
   Genes: k141_119_24
   Rhea 12400, 12401; KEGG R02322; MetaNetX MNXR101969

113. NAD kinase, EC 2.7.1.23
   ATP + NAD+ => ADP + H+ + NADP+  (cytosol)
   Genes: k141_115_247
   Rhea 18629, 18630; KEGG R00104; MetaNetX MNXR101882

114. NAD nucleosidase, EC 3.2.2.5, 3.2.2.6, 3.5.1.-
   H2O + NAD+ => ADPribose + H+ + Nicotinamide  (cytosol)
   Rhea 16301, 16302; KEGG R00102; MetaNetX MNXR101888

115. Nicotinamidase, EC 3.5.1.19
   H2O + Nicotinamide => Nicotinate + Ammonium  (cytosol)
   Genes: k141_84_42
   Rhea 14545, 14546; KEGG R01268; MetaNetX MNXR101977

116. Nicotinic acid mononucleotide pyrophosphorylase, EC 6.3.4.21
   ATP + H2O + Nicotinate + 5-Phospho-alpha-D-ribose 1-diphosphate => ADP + Nicotinate D-ribonucleotide + Phosphate + Diphosphate  (cytosol)
   Genes: k141_106_10
   Rhea 36163, 36164; KEGG R01724; MetaNetX MNXR101909

117. NAD synthase (nh3), EC 6.3.1.5, 6.3.5.1
   ATP + Deamino-NAD+ + Ammonium => AMP + H+ + NAD+ + Diphosphate  (cytosol)
   Genes: k141_36_33
   Rhea 21188, 21189; KEGG R00189; MetaNetX MNXR101897

118. Pyridoxamine kinase, EC 2.7.1.35
   ATP + Pyridoxamine => ADP + H+ + Pyridoxamine 5'-phosphate  (cytosol)
   Genes: k141_48_83
   Rhea 25104, 25105; KEGG R02493; MetaNetX MNXR103357

119. Tyrosine lyase, EC 4.1.99.19
   S-Adenosyl-L-methionine + NADPH + L-Tyrosine => P-Cresol + 5'-Deoxyadenosine + Dehydroglycine + H+ + L-Methionine + NADP+  (cytosol)
   Genes: k141_20_262
   Rhea 26361, 26362; MetaNetX MNXR104993

120. Uroporphyrinogen-III synthase, EC 4.2.1.75
   Hydroxymethylbilane => H2O + Uroporphyrinogen III  (cytosol)
   Rhea 18965, 18966; KEGG R03165; MetaNetX MNXR105139

121. Uroporphyrinogen methyltransferase, EC 2.1.1.107
   2 S-Adenosyl-L-methionine + Uroporphyrinogen III => 2 S-Adenosyl-L-homocysteine + Dihydrosirohydrochlorin + H+  (cytosol)
   Genes: k141_84_64
   Rhea 32459, 32460; KEGG R03194; MetaNetX MNXR105137

122. Sirohydrochlorin dehydrogenase (NAD), EC 1.3.1.76
   Dihydrosirohydrochlorin + NAD+ => H+ + NADH + Sirohydrochlorin  (cytosol)
   Genes: k141_84_64
   Rhea 15613, 15614; KEGG R03947; MetaNetX MNXR104373

123. Sirohydrochlorin ferrochelatase, EC 4.99.1.4
   Fe2+ + Sirohydrochlorin => 3 H+ + Siroheme  (cytosol)
   Genes: k141_84_64
   Rhea 24360, 24361; KEGG R02864; MetaNetX MNXR104375

124. Uroporphyrinogen decarboxylase (uroporphyrinogen III), EC 4.1.1.37
   4 H+ + Uroporphyrinogen III => 4 CO2 + Coproporphyrinogen III  (cytosol)
   Rhea 19865, 19866; KEGG R03197; MetaNetX MNXR105140

125. Coproporphyrinogen oxidase (O2 required), EC 1.3.3.3
   Coproporphyrinogen III + 2 H+ + O2 => 2 CO2 + 2 H2O + Protoporphyrinogen IX  (cytosol)
   Genes: k141_84_156
   Rhea 18257, 18258; KEGG R03220; MetaNetX MNXR96880

126. Protoporphyrinogen oxidase (aerobic), EC 1.3.3.4
   1.5 O2 + Protoporphyrinogen IX => 3 H2O + Protoporphyrin  (cytosol)
   Genes: k141_116_374
   MetaNetX MNXR103128

127. Ferrochelatase, EC 4.99.1.1
   Fe2+ + Protoporphyrin => 2 H+ + Protoheme  (cytosol)
   Genes: k141_96_343
   Rhea 22584, 22585; KEGG R00310; MetaNetX MNXR99471

128. Oxygen Independent coproporphyrinogen-III oxidase, EC 1.3.98.3, 1.3.99.22
   2 S-Adenosyl-L-methionine + Coproporphyrinogen III => 2 CO2 + 2 5'-Deoxyadenosine + 2 L-Methionine + Protoporphyrinogen IX  (cytosol)
   Genes: k141_84_156 or k141_87_126
   Rhea 15425, 15426; KEGG R06895; MetaNetX MNXR96881